Purine metabolism in Lacticaseibacillus rhamnosus
Subsystem of Lactobacillus rhamnosus strain Lrh10 (Tjmoutinho/Lactobacillus), a genome-scale metabolic model of Lacticaseibacillus rhamnosus. It holds 52 reactions and 39 genes.
The model file names no subsystems; reactions are grouped by the subsystem or pathway that their identifiers have in BiGG, VMH, KEGG or MetaCyc, so a group may be only a fragment of its pathway.

1. ATP phosphohydrolase (protein-secreting) (rxn00062_c), EC 3.6.1.15, 3.6.1.3, 3.6.1.5
   H2O + ATP → ADP + Phosphate + H+  (cytosol)
   Genes: 47715_._170_._peg_._1101 or 47715_._170_._peg_._2371

2. guanosine-3',5'-bis(diphosphate) 3'-diphosphohydrolase (rxn00242_c), EC 3.1.7.2
   H2O + Guanosine 3',5'-bis(diphosphate) → PPi + GDP  (cytosol)
   Genes: 47715_._170_._peg_._2197

3. ATP:AMP phosphotransferase (rxn00097_c), EC 2.7.4.3
   ATP + AMP + H+ ⇌ 2 ADP  (cytosol)
   Genes: 47715_._170_._peg_._1477

4. 2'-Deoxyguanosine 5'-triphosphate:oxydized-thioredoxin 2'-oxidoreductase (rxn05234_c), EC 1.17.4.2
   GTP + trdrd → H2O + dGTP + trdox  (cytosol)
   Genes: 47715_._170_._peg_._496

5. ATP:dGDP phosphotransferase (rxn01353_c), EC 2.7.4.6
   ATP + dGDP ⇌ ADP + dGTP  (cytosol)
   Genes: 47715_._170_._peg_._239

6. ATP:deoxyguanosine 5'-phosphotransferase (rxn01444_c), EC 2.7.1.113
   ATP + Deoxyguanosine ⇌ ADP + H+ + dGMP  (cytosol)
   Genes: (47715_._170_._peg_._857 and 47715_._170_._peg_._857) or 47715_._170_._peg_._857

7. ATP:(d)GMP phosphotransferase (rxn01509_c), EC 2.7.4.12, 2.7.4.8
   ATP + H+ + dGMP ⇌ ADP + dGDP  (cytosol)
   Genes: 47715_._170_._peg_._2214 or 47715_._170_._peg_._2214

8. 5-phosphoribosylamine:diphosphate phospho-alpha-D-ribosyltransferase (glutamate-amidating) (rxn00790_c), EC 2.4.2.14
   H2O + L-Glutamine + PRPP → PPi + L-Glutamate + H+ + 5-Phosphoribosylamine  (cytosol)
   Genes: 47715_._170_._peg_._889 or 47715_._170_._peg_._1816

9. 5-Phospho-D-ribosylamine:glycine ligase (ADP-forming) (rxn02895_c), EC 6.3.4.13
   ATP + Glycine + 5-Phosphoribosylamine → ADP + Phosphate + H+ + GAR  (cytosol)
   Genes: 47715_._170_._peg_._2342

10. 10-Formyltetrahydrofolate:5'-phosphoribosylglycinamide formyltransferase (rxn03004_c), EC 2.1.2.2
   10-Formyltetrahydrofolate + GAR ⇌ H+ + Tetrahydrofolate + N-Formyl-GAR  (cytosol)
   Genes: 47715_._170_._peg_._887 or 47715_._170_._peg_._887

11. 10-Formyltetrahydrofolate:5'-phosphoribosyl-5-amino-4-imidazolecarboxamide formyltransferase (rxn03137_c), EC 2.1.2.3
   10-Formyltetrahydrofolate + AICAR ⇌ Tetrahydrofolate + FAICAR  (cytosol)
   Genes: 47715_._170_._peg_._886 and 47715_._170_._peg_._886

12. IMP 1,2-hydrolase (decyclizing) (rxn00832_c), EC 2.1.2.3, 3.5.4.10
   H2O + IMP ⇌ FAICAR  (cytosol)
   Genes: 47715_._170_._peg_._886 and 47715_._170_._peg_._886

13. 5'-Phosphoribosylformylglycinamide:L-glutamine amido-ligase (ADP-forming) (rxn03084_c), EC 6.3.5.3
   H2O + ATP + L-Glutamine + N-Formyl-GAR → ADP + Phosphate + L-Glutamate + H+ + 5'-Phosphoribosylformylglycinamidine  (cytosol)
   Genes: 47715_._170_._peg_._890 and 47715_._170_._peg_._891 and 47715_._170_._peg_._892

14. 2-(Formamido)-N1-(5-phosphoribosyl)acetamidine cyclo-ligase (ADP-forming) (rxn02937_c), EC 6.3.3.1
   ATP + 5'-Phosphoribosylformylglycinamidine ⇌ ADP + Phosphate + H+ + AIR  (cytosol)
   Genes: 47715_._170_._peg_._888 or 47715_._170_._peg_._888

15. ATP:GDP phosphotransferase (rxn00237_c), EC 2.7.4.6
   ATP + GDP ⇌ ADP + GTP  (cytosol)
   Genes: 47715_._170_._peg_._239

16. guanosine:phosphate alpha-D-ribosyltransferase (rxn01548_c), EC 2.4.2.1, 2.4.2.15
   Phosphate + Guanosine ⇌ Guanine + Ribose 1-phosphate  (cytosol)
   Genes: 47715_._170_._peg_._15

17. GMP:diphosphate 5-phospho-alpha-D-ribosyltransferase (rxn00915_c), EC 2.4.2.22, 2.4.2.7, 2.4.2.8
   PRPP + Guanine → PPi + H+ + GMP  (cytosol)
   Genes: 47715_._170_._peg_._112

18. inosine-5'-phosphate:NADP+ oxidoreductase (aminating) (rxn00837_c), EC 1.6.6.8, 1.7.1.7
   NADPH + 2 H+ + GMP → NADP + NH3 + IMP  (cytosol)
   Genes: 47715_._170_._peg_._2540

19. IMP:L-aspartate ligase (GDP-forming) (rxn00838_c), EC 6.3.4.4
   GTP + L-Aspartate + IMP → Phosphate + GDP + 2 H+ + Adenylosuccinate  (cytosol)
   Genes: 47715_._170_._peg_._504

20. N6-(1,2-dicarboxyethyl)AMP AMP-lyase (fumarate-forming) (rxn00800_c), EC 4.3.2.2
   Adenylosuccinate ⇌ AMP + Fumarate  (cytosol)
   Genes: 47715_._170_._peg_._973 or 47715_._170_._peg_._973

21. 1-(5'-Phosphoribosyl)-5-amino-4-(N-succinocarboxamide)-imidazole AMP-lyase (rxn03136_c), EC 4.3.2.2
   SAICAR ⇌ H+ + Fumarate + AICAR  (cytosol)
   Genes: 47715_._170_._peg_._973 or 47715_._170_._peg_._973

22. IMP:NAD+ oxidoreductase (rxn00834_c), EC 1.1.1.205
   H2O + NAD + IMP ⇌ NADH + H+ + XMP  (cytosol)
   Genes: 47715_._170_._peg_._1373

23. ATP:GMP phosphotransferase (rxn00239_c), EC 2.7.4.8
   ATP + H+ + GMP ⇌ ADP + GDP  (cytosol)
   Genes: 47715_._170_._peg_._2214 or 47715_._170_._peg_._2214

24. Deoxyguanosine:orthophosphate ribosyltransferase (rxn01446_c), EC 2.4.2.1, 2.4.2.4
   Phosphate + Deoxyguanosine ⇌ Guanine + deoxyribose-1-phosphate  (cytosol)
   Genes: 47715_._170_._peg_._15

25. Guanine aminohydrolase (rxn01225_c), EC 3.5.4.3
   H2O + H+ + Guanine → NH3 + XAN  (cytosol)
   Genes: 47715_._170_._peg_._143 or 47715_._170_._peg_._2487

26. XMP:pyrophosphate phosphoribosyltransferase (rxn01544_c), EC 2.4.2.22, 2.4.2.8
   PRPP + XAN → PPi + H+ + XMP  (cytosol)
   Genes: 47715_._170_._peg_._112 or 47715_._170_._peg_._970

27. Xanthosine:orthophosphate ribosyltransferase (rxn01649_c), EC 2.4.2.-, 2.4.2.1
   Phosphate + Xanthosine ⇌ XAN + Ribose 1-phosphate  (cytosol)
   Genes: 47715_._170_._peg_._15

28. inosine:phosphate alpha-D-ribosyltransferase (rxn01358_c), EC 2.4.2.1, 2.4.2.15
   Phosphate + Inosine ⇌ HYXN + Ribose 1-phosphate  (cytosol)
   Genes: 47715_._170_._peg_._15

29. IMP:diphosphate phospho-D-ribosyltransferase (rxn00836_c), EC 2.4.2.8
   PRPP + HYXN → PPi + H+ + IMP  (cytosol)
   Genes: 47715_._170_._peg_._112

30. Deoxyinosine:orthophosphate ribosyltransferase (rxn01985_c), EC 2.4.2.1, 2.4.2.4
   Phosphate + Deoxyinosine ⇌ HYXN + deoxyribose-1-phosphate  (cytosol)
   Genes: 47715_._170_._peg_._15

31. Deoxyadenosine:orthophosphate ribosyltransferase (rxn01859_c), EC 2.4.2.1
   Phosphate + Deoxyadenosine ⇌ Adenine + deoxyribose-1-phosphate  (cytosol)
   Genes: 47715_._170_._peg_._15

32. AMP:diphosphate phospho-D-ribosyltransferase (rxn00139_c), EC 2.4.2.7, 2.4.2.8
   PRPP + Adenine → PPi + AMP + H+  (cytosol)
   Genes: 47715_._170_._peg_._2830

33. Adenosine:phosphate alpha-D-ribosyltransferase (rxn01138_c), EC 2.4.2.1
   Phosphate + Adenosine ⇌ Adenine + Ribose 1-phosphate  (cytosol)
   Genes: 47715_._170_._peg_._15

34. urate-3-ribonucleoside:phosphate D-ribosyltransferase (rxn06205_c), EC 2.4.2.16
   Phosphate + Urate-3-ribonucleoside ⇌ Urate + Ribose 1-phosphate  (cytosol)
   Genes: 47715_._170_._peg_._2488

35. 1-(5-Phosphoribosyl)-5-amino-4-carboxyimidazole:L-aspartate ligase (ADP-forming) (rxn03147_c), EC 6.3.2.6
   ATP + L-Aspartate + 5'-Phosphoribosyl-4-carboxy-5-aminoimidazole → ADP + Phosphate + H+ + SAICAR  (cytosol)
   Genes: 47715_._170_._peg_._893 or 47715_._170_._peg_._888

36. ATP:IDP phosphotransferase (rxn00515_c), EC 2.7.4.6
   ATP + IDP ⇌ ADP + ITP  (cytosol)
   Genes: 47715_._170_._peg_._239

37. ADPribose ribophosphohydrolase (rxn00775_c), EC 3.6.1.-, 3.6.1.13, 3.6.1.21
   H2O + ADPribose → AMP + 2 H+ + ribose-5-phosphate  (cytosol)
   Genes: 47715_._170_._peg_._2102 or 47715_._170_._peg_._777

38. ATP:deoxyadenosine 5'-phosphotransferase (rxn01508_c), EC 2.7.1.76
   ATP + Deoxyadenosine ⇌ ADP + H+ + dAMP  (cytosol)
   Genes: 47715_._170_._peg_._857 and 47715_._170_._peg_._857

39. ATP:dAMP phosphotransferase (rxn01127_c), EC 2.7.4.11, 2.7.4.3
   ATP + H+ + dAMP ⇌ ADP + dADP  (cytosol)
   Genes: 47715_._170_._peg_._1477

40. ATP:dADP phosphotransferase (rxn00839_c), EC 2.7.4.6
   ATP + dADP ⇌ ADP + dATP  (cytosol)
   Genes: 47715_._170_._peg_._239

41. 2'-Deoxyadenosine 5'-diphosphate:oxidized-thioredoxin 2'-oxidoreductase (rxn05231_c), EC 1.17.4.1
   ADP + trdrd → H2O + dADP + trdox  (cytosol)
   Genes: 47715_._170_._peg_._2130 and 47715_._170_._peg_._2131 and 47715_._170_._peg_._2437

42. ATP:GTP 3'-diphosphotransferase (rxn00303_c), EC 2.7.6.5
   ATP + GTP ⇌ AMP + 2 H+ + Guanosine 5'-triphosphate,3'-diphosphate  (cytosol)
   Genes: 47715_._170_._peg_._2197 or 47715_._170_._peg_._2531

43. ATP diphosphate-lyase (cyclizing; 3',5'-cyclic-AMP-forming) (rxn00065_c), EC 4.6.1.1
   ATP → PPi + H+ + cAMP  (cytosol)
   Genes: 47715_._170_._peg_._2530 or 47715_._170_._peg_._2530

44. 2',3'-Cyclic AMP 3'-nucleotidohydrolase (rxn02521_c), EC 3.1.4.16
   H2O + 2',3'-Cyclic AMP → H+ + 3'-AMP  (cytosol)
   Genes: 47715_._170_._peg_._682

45. 2',3'-Cyclic GMP 3'-nucleotidohydrolase (rxn03483_c), EC 3.1.4.16
   H2O + 2',3'-Cyclic GMP → H+ + Gp  (cytosol)
   Genes: 47715_._170_._peg_._682

46. ATP:adenosine 5'-phosphotransferase (rxn00134_c), EC 2.7.1.20, 2.7.1.74
   ATP + Adenosine ⇌ ADP + AMP + H+  (cytosol)
   Genes: 47715_._170_._peg_._2294

47. 2'-Deoxyguanosine 5'-diphosphate:oxidized-thioredoxin 2'-oxidoreductase (rxn05233_c), EC 1.17.4.1
   GDP + trdrd → H2O + dGDP + trdox  (cytosol)
   Genes: 47715_._170_._peg_._2130 and 47715_._170_._peg_._2131 and 47715_._170_._peg_._2437

48. 5-Hydroxyisourate amidohydrolase (rxn04453_c), EC 3.5.2.17
   H2O + 5-Hydroxyisourate → H+ + 5-Hydroxy-2-oxo-4-ureido-2,5-dihydro-1H-imidazole-5-carboxylate  (cytosol)
   Genes: 47715_._170_._peg_._2114

49. rxn04457 (rxn04457_c)
   5-Hydroxy-2-oxo-4-ureido-2,5-dihydro-1H-imidazole-5-carboxylate → CO2 + (R)-Allantoin  (cytosol)

50. Deoxyadenosine aminohydrolase (rxn01858_c), EC 3.5.4.4
   H2O + H+ + Deoxyadenosine → NH3 + Deoxyinosine  (cytosol)
   Genes: 47715_._170_._peg_._2487

51. Adenosine aminohydrolase (rxn01137_c), EC 3.5.4.4
   H2O + H+ + Adenosine → NH3 + Inosine  (cytosol)
   Genes: 47715_._170_._peg_._2487

52. 2'-Deoxyadenosine 5'-triphosphate:oxydized-thioredoxin 2'-oxidoreductase (rxn05232_c), EC 1.17.4.2
   ATP + trdrd → H2O + dATP + trdox  (cytosol)
   Genes: 47715_._170_._peg_._496